1683.0 (lanl/friendlyNets): Glycerophospholipid metabolism
Organism: Bifidobacterium angulatum
5 reactions and 2 genes.
The model file names no subsystems; reactions are grouped by the subsystem or pathway that their identifiers have in BiGG, VMH, KEGG or MetaCyc, so a group may be only a fragment of its pathway.

reaction | equation | compartment | EC | gene rule | PMID
rxn00758_c0: sn-Glycero-3-phosphocholine glycerophosphohydrolase | Glycerophosphocholine + H2O -> Choline + H+ + Glycerol-3-phosphate | cytosol | 3.1.4.2, 3.1.4.46 | AMK57253.1 | -
rxn00612_c0: sn-Glycerol-3-phosphate:NADP+ 2-oxidoreductase | NADP + Glycerol-3-phosphate <-> NADPH + H+ + Glycerone-phosphate | cytosol | 1.1.1.94 | AMK57522.1 | -
rxn00611_c0: sn-Glycerol-3-phosphate:NAD+ 2-oxidoreductase | NAD + Glycerol-3-phosphate <-> NADH + H+ + Glycerone-phosphate | cytosol | 1.1.1.8, 1.1.1.94 | AMK57522.1 | -
rxn00621_c0: CTP:sn-glycerol-3-phosphate cytidylyltransferase | CTP + Glycerol-3-phosphate -> PPi + CDPglycerol | cytosol | 2.7.7.39 | - | -
rxn01073_c0: sn-Glycero-3-phosphoethanolamine glycerophosphohydrolase | H2O + Glycerophosphoethanolamine -> Aminoethanol + H+ + Glycerol-3-phosphate | cytosol | 3.1.4.2, 3.1.4.46 | AMK57253.1 | -

Genes: AMK57522.1, AMK57253.1